# Photosynthesis - Synechococcus sp. CC9605
KEGG pathway syd00195
Organism: Synechococcus sp. CC9605 (Prokaryotes > Bacteria > Cyanobacteriota > Synechococcus)
Projected from a reference pathway through KEGG orthologs, so not all of it need apply to this organism.
Class: Metabolism > Energy metabolism

Photosynthesis in green plants and specialized bacteria is the process of utilizing light energy to synthesize organic compounds from carbon dioxide and water. It consists of the light dependent part (light reaction) and the light independent part (dark reaction, carbon fixation). The light reaction takes place in thylakoid, a membrane-bound compartment inside chloroplasts and cyanobacteria. The light energy is used by photosystems I and II to generate proton motive force and reducing power (NADPH or NADH). The proton motive force is used by ATP synthase to generate ATP, essentially in the same way as the mitochondrial respiratory chain. The supplies of ATP and NAD(P)H are then used to fix carbon dioxide.

Reactions:
  Plastoquinol + Oxidized plastocyanin => Plastoquinone + Reduced plastocyanin. Plastoquinol + 2 Oxidized plastocyanin + 2 H+ <=> Plastoquinone + 2 Reduced plastocyanin + 4 H+ (R03817, EC 7.1.1.6). Catalysed by cytochrome b6-f complex iron-sulfur subunit: Syncc9605_0628.
  Plastoquinone + H2O => Plastoquinol + Oxygen. 2 H2O + 2 Plastoquinone + 4 hn <=> Oxygen + 2 Plastoquinol (R09503, EC 1.10.3.9). Catalysed by photosystem II P680 reaction center D1 protein: Syncc9605_0307, Syncc9605_1042, Syncc9605_0519; photosystem II P680 reaction center D2 protein: Syncc9605_1992, Syncc9605_2375.
  Reduced plastocyanin + Oxidized ferredoxin => Oxidized plastocyanin + Reduced ferredoxin. Reduced plastocyanin + Oxidized ferredoxin + hn <=> Oxidized plastocyanin + Reduced ferredoxin (R09542, EC 1.97.1.12). Catalysed by photosystem I P700 chlorophyll a apoprotein A1: Syncc9605_0331; photosystem I P700 chlorophyll a apoprotein A2: Syncc9605_0332; photosystem I iron-sulfur center: Syncc9605_0127.

Other genes on the map:
  Syncc9605_0470: photosystem II chlorophyll-binding protein CP47 [K02704]
  Syncc9605_1993: photosystem II 44 kDa subunit reaction center protein [K02705]
  Syncc9605_0200: cytochrome b559, alpha subunit [K02707]
  Syncc9605_0199: cytochrome b559, beta subunit [K02708]
  Syncc9605_0263: photosystem II 10 kDa phosphoprotein (PsbH) [K02709]
  Syncc9605_0260: photosystem II reaction center I protein (PsbI) [K02710]
  Syncc9605_0197: putative photosystem II reaction center J protein [K02711]
  Syncc9605_0237: photosystem II 4 Kda protein psbK precursor [K02712]
  Syncc9605_0198: photosystem II reaction center L protein (psII 5 Kd protein) [K02713]
  Syncc9605_0472: possible photosystem II reaction center M protein [K02714]
  Syncc9605_0299: photosystem II manganese-stabilizing polypeptide [K02716]
  Syncc9605_1640: putative photosystem II oxygen-evolving complex 23K protein PsbP [K02717]
  Syncc9605_2334: photosystem II extrinsic protein (psbU) [K02719]
  Syncc9605_2146: cytochrome c-550 [K02720]
  Syncc9605_2261: photosystem II PsbX protein [K02722]
  Syncc9605_1687: hypothetical protein [K02723]
  Syncc9605_0076: hypothetical protein [K02724]
  Syncc9605_0692: possible photosystem II Psb27 protein [K08902]
  Syncc9605_1197: putative photosystem II reaction center Psb28 protein [K08903]
  Syncc9605_0399: photosystem I reaction center subunit II (PsaD) [K02692]
  Syncc9605_0493: photosystem I subunit IV (PsaE) [K02693]
  Syncc9605_0634: photosystem I reaction center subunit III (PsaF) [K02694]
  Syncc9605_0633: photosystem I reaction centre subunit IX (PsaJ) [K02697]
  Syncc9605_1428: possible photosystem I reaction center subunit X (PsaK) [K02698]
  Syncc9605_0337: putative photosystem I reaction center subunit XI (PsaL) [K02699]
  Syncc9605_0738: photosystem I reaction centre subunit XII (PsaM) [K02700]
  Syncc9605_0627: apocytochrome f [K02634]
  Syncc9605_0485: apocytochrome b6 [K02635]
  Syncc9605_0486: cytochrome b6-f complex subunit 4 (17 kd polypeptide) [K02637]
  Syncc9605_1443: cytochrome b6-f complex subunit VIII [K03689]
  Syncc9605_1015: type I copper blue protein: plastocyanin [K02638]
  Syncc9605_1490: Ferredoxin (2Fe-2S) [K02639]
  Syncc9605_2185: Ferredoxin (2Fe-2S) [K02639]
  Syncc9605_1400: ferredoxin [K02639]
  Syncc9605_2148: Ferredoxin (2Fe-2S) [K02639]
  Syncc9605_1580: Ferredoxin (2Fe-2S) [K02639]
  Syncc9605_1882: Ferredoxin (2Fe-2S) [K02639]
  Syncc9605_1917: ferredoxin--NADP reductase (FNR) [K02641; EC 1.18.1.2]
  Syncc9605_1014: possible cytochrome c6 (soluble cytochrome f) (cytochrome c553) [K08906]
  Syncc9605_0993: cytochrome c6 (soluble cytochrome f) (cytochrome c553) [K08906]
  Syncc9605_2172: ATP synthase F1, epsilon subunit [K02114]
  Syncc9605_2171: ATP synthase F1, beta subunit [K02112; EC 7.1.2.2, 7.2.2.1]
  Syncc9605_2187: ATP synthase F1, gamma subunit [K02115]
  Syncc9605_2188: ATP synthase F1, alpha subunit [K02111; EC 7.1.2.2, 7.2.2.1]
  Syncc9605_2189: ATP synthase F1, delta subunit [K02113]
  Syncc9605_2190: putative ATP synthase B chain [K02109]
  Syncc9605_2191: putative ATP synthase subunit B' [K02109]
  Syncc9605_2192: ATP synthase F0, C subunit [K02110]
  Syncc9605_2193: ATP synthase F0, A subunit [K02108]

Modules complete in this genome:
  F-type ATPase, prokaryotes and chloroplasts (M00157)
  Photosystem II (M00161)
  Photosystem I (M00163)
